Sphingolipid metabolism in Escherichia coli KTE223
Subsystem of AGORA2 Escherichia coli KTE223, a genome-scale metabolic model of Escherichia coli KTE223, version 2.01. It holds 13 reactions and 8 genes.

- N-Acetyl-D-galactosaminyl-1,4-beta-N-acetylneuraminyl-2,3-alpha-D- galactosyl-1,4-beta-D-glucosylceramide + Water <=> N-acetylneuraminate + GA2 in the cytosol. N-Acetyl-D-galactosaminyl-(N-acetylneuraminyl)-D-galactosyl-D-glucosylceramide Hydrolase, encoded by WP_000871498.1.
- beta-D-Galactosyl-1,4-beta-D-glucosylceramide + N-acetylneuraminate <=> alpha-N-acetylneuraminosyl-(2->3)-beta-D-galactosyl-(1->4)-beta-D-glucosylceramide(1-) + Water in the cytosol. (N-Acetylneuraminyl)-D-galactosyl-D-glucosylceramide hydrolase, encoded by WP_000871498.1.
- beta-D-Galactosyl-1,4-beta-D-glucosylceramide + Water <=> D-Galactose + D-glucosyl-N-acylsphingosine in the cytosol. beta-D-Galactosyl-1,4-beta-D-glucosylceramide galactohydrolase, encoded by A17K_RS18850 or WP_000177874.1.
- beta-D-Galactosyl-1,4-beta-D-glucosylceramide + Water <=> beta D-Galactose + D-glucosyl-N-acylsphingosine in the cytosol. beta-D-Galactosyl-1,4-beta-D-glucosylceramide galactohydrolase, encoded by A17K_RS18850 or WP_000177874.1.
- ceramide 1-phosphate(2-) + Water => N-acylsphingosine + hydrogenphosphate in the cytosol. Phosphatidate Phosphatase (EC 3.1.3.4), encoded by WP_001298457.1.
- N-acylsphingosine + Phosphatidylcholine => diglyceride + sphingomyelin betaine in the cytosol. Sphingomyelin Synthase (Homo Sapiens), encoded by WP_000461633.1. MetaNetX MNXR104453.
- Water + sphingomyelin betaine => choline phosphate(1-) + N-acylsphingosine + proton in the cytosol. Sphingomyelin Phosphodiesterase (EC 3.1.4.12), encoded by A17K_RS21735.
- Phosphodimethylethanolamine + S-Adenosyl-L-methionine <=> S-Adenosyl-L-homocysteine + choline phosphate(1-) in the cytosol. S-Adenosyl-L-Methionine:Phosphodimethylethanolamine N-Methyltransferase (EC 2.1.1.103), encoded by WP_001546324.1. KEGG R06869; MetaNetX MNXR105386.
- N-methylethanolaminium phosphate(1-) + S-Adenosyl-L-methionine <=> Phosphodimethylethanolamine + S-Adenosyl-L-homocysteine + 2 proton in the cytosol. S-Adenosyl-L-Methionine:Methylethanolamine Phosphate N-Methyltransferase (EC 2.1.1.103), encoded by WP_001546324.1. KEGG R06868; MetaNetX MNXR105385.
- Water + sphingosine 1-phosphate(1-) => hydrogenphosphate + sphingosine(1+) in the cytosol. Phosphatidate Phosphatase (EC 3.1.3.4), encoded by WP_001298457.1.
- N-acetylneuraminosyl-D-galactosyl-N-acetyl-D-galactosaminyl-(N-acetylneuraminosyl)-D-galactosyl-D-glucosylceramide dianion + Water => N-acetylneuraminate + ganglioside GM1 in the cytosol. Sialidase, Cytosol (Neu2), encoded by WP_000871498.1.
- proton + Palmitoyl-CoA (n-C16:0CoA) + L-serine => (2S)-1-hydroxy-3-oxooctadecan-2-aminium + Carbon dioxide + Coenzyme A in the cytosol. Serine C-Palmitoyltransferase (EC 2.3.1.50), encoded by WP_000184858.1. KEGG R01281; MetaNetX MNXR104347.
- Water + (2S,3R)-2-azaniumyl-3-hydroxyoctadecyl phosphate => hydrogenphosphate + sphinganine(1+) in the cytosol. 3-Sn-Phosphatidate Phosphohydrolase Sphingolipid Metabolism (EC 3.1.3.4), encoded by WP_001298457.1.